Exchange and demand reactions in Latilactobacillus curvatus
Subsystem of Latilactobacillus_curvatus_ELA204033__testmultiplegenomes.RAST.fbamodel (TheMEMOLab/SalmonMicrobialGenomeAtlas_SMGA), a genome-scale metabolic model of Latilactobacillus curvatus. It holds 104 reactions.

Boundary reactions, extracellular_0, both ways: L-methionine R-oxide; Pb; H+; Putrescine; Salicin; Cd2+; GLUM; D-Fructose; Cu2+; D-Mannitol; GLCN; L-Arginine; Ornithine; Maltose; K+; Glycerol; Phosphate; L-Methionine; Choline sulfate; Zn2+; Choline; D-Glucose; Sucrose; Dulcose; Spermidine; Carnitine; D-Methionine; L-Aspartate; N-Acetyl-D-glucosamine; Butyro-betaine; Gly-Cys; Ursin; XAN; Allantoin; Riboflavin; L-Arabinose; Sorbitol; Cytosine; Mg; D-Mannose; Thiamin; L-Lysine; BET; fe3; Mn2+; Co2+; ARSENOBETAINE; L-Methionine S-oxide; Hg2+; TRHL; L-Glutamate; D-Ribose; crotonobetaine; BIOT; O2; Uracil; L-Glutamine; Methanol; CELB; N-Acetylmuramate; Cl-; Enterobactin; Fe-enterochlin; CO2; Methane; Na+; H2; H2O; L-Valine; S-Adenosyl-L-methionine; L-Cysteine; Pyridoxal; Folate; L-Asparagine; Cbl; L-Leucine; L-Phenylalanine; L-Proline; L-Alanine; L-Threonine; PAN; L-Serine; Heme; L-Histidine; L-Isoleucine; Niacin; L-Tyrosine; Glycine; L-Tryptophan; Acetate; D-Arabinose; meso-2,6-Diaminopimelate; Adenosine; Sulfate; Ca2+; Chorismate; 5-Aminolevulinate; S-Ribosylhomocysteine; ddca; 1,2-Diacyl-sn-glycerol dioctadecanoyl; Pimelate; Myristic acid; 4-Hydroxybenzoate.
Boundary reactions, cytosol_0, both ways: Biomass.